A KEGG organism pathway
Organism: Lactococcus lactis subsp. lactis KLDS 4.0325 (Prokaryotes > Bacteria > Bacilli > Lactococcus)
Genes are placed on KEGG's reference pathway by orthology. The organism may not use every step.

Reactions
* L-Asparagine => L-Aspartate. L-Asparagine + H2O <=> L-Aspartate + Ammonia (R00485, EC 3.5.1.1). Catalysed by L-asparaginase: P620_04050.
* Glycine <=> L-Serine. 5,10-Methylenetetrahydrofolate + Glycine + H2O <=> Tetrahydrofolate + L-Serine (R00945, EC 2.1.2.1). Catalysed by glycine hydroxymethyltransferase: glyA (P620_03425).

The pathway described above: Cyanoamino acid metabolism - Lactococcus lactis subsp. lactis KLDS 4.0325
KEGG pathway lld00460
Class: Metabolism > Metabolism of other amino acids
